test_model (AzizBenA/iABA974_SoF1_GEM): Methylglyoxal Metabolism
Organism: an organism or community that the file does not name
6 reactions and 8 genes.
The model file names no subsystems; reactions are grouped by the subsystem or pathway that their identifiers have in BiGG, VMH, KEGG or MetaCyc, so a group may be only a fragment of its pathway.

1. Aminoacetone:oxygen oxidoreductase(deaminating)(flavin-containing) (AACTOOR), EC 1.4.3.21, 1.4.3.4, 1.4.3.6
   Aminoacetone + H2O + O2 -> Hydrogen peroxide + Methylglyoxal + Ammonium  (cytosol)

2. Aldose reductase (methylglyoxal) (ALR2), EC 1.1.1.-
   H+ + Methylglyoxal + NADPH -> Acetol cytosol + NADP+  (cytosol)
   Genes: AAFOLC_06955 or AAFOLC_14345 or AAFOLC_14915 or AAFOLC_20220 or AAFOLC_20985

3. D-Lactaldehyde:NAD+ 1-oxidoreductase (LALDO2x), EC 1.1.1.78, 1.1.1.79
   H+ + Methylglyoxal + NADH -> D-Lactaldehyde + NAD+  (cytosol)
   Genes: AAFOLC_02815

4. Lactoylglutathione lyase (LGTHL), EC 4.4.1.5
   Reduced glutathione + Methylglyoxal -> (R)-S-Lactoylglutathione  (cytosol)
   Genes: AAFOLC_12305

5. Hydroxyacylglutathione hydrolase (GLYOX), EC 3.1.2.6
   H2O + (R)-S-Lactoylglutathione -> Reduced glutathione + H+ + D-Lactate  (cytosol)
   Genes: AAFOLC_01580

6. Methylglyoxal synthase (MGSA), EC 4.2.3.3
   Dihydroxyacetone phosphate -> Methylglyoxal + Phosphate  (cytosol)
   Genes: none (spontaneous)

Genes: AAFOLC_06955, AAFOLC_14345, AAFOLC_14915, AAFOLC_20220, AAFOLC_20985, AAFOLC_01580, AAFOLC_02815, AAFOLC_12305